# Mismatch repair - Brucella melitensis bv. 3 Ether
KEGG pathway bmee03430
Organism: Brucella melitensis bv. 3 Ether (Prokaryotes > Bacteria > Alphaproteobacteria > Brucella)
Projected from a reference pathway through KEGG orthologs, so not all of it need apply to this organism.
Class: Genetic Information Processing > Replication and repair

DNA mismatch repair (MMR) is a highly conserved biological pathway that plays a key role in maintaining genomic stability. MMR corrects DNA mismatches generated during DNA replication, thereby preventing mutations from becoming permanent in dividing cells. MMR also suppresses homologous recombination and was recently shown to play a role in DNA damage signaling. Defects in MMR are associated with genome-wide instability, predisposition to certain types of cancer including HNPCC, resistance to certain chemotherapeutic agents, and abnormalities in meiosis and sterility in mammalian systems. The Escherichia coli MMR pathway has been extensively studied and is well characterized. In E. coli, the mismatch-activated MutS-MutL-ATP complex licenses MutH to incise the nearest unmethylated GATC sequence. UvrD and an exonuclease generate a gap. This gap is filled by pol III and DNA ligase. The GATC sites are then methylated by Dam. Several human MMR proteins have been identified based on their homology to E. coli MMR proteins. These include human homologs of MutS and MutL. Although E. coli MutS and MutL proteins are homodimers, human MutS and MutL homologs are heterodimers. The role of hemimethylated dGATC sites as a signal for strand discrimination is not conserved from E. coli to human. Human MMR is presumed to be nick-directed in vivo, and is thought to discriminate daughter and template strands using a strand-specific nick.

Genes:
  mutS (DK62_1264): DNA mismatch repair protein MutS [K03555]
  mutL (DK62_3178): DNA mismatch repair MutL family protein [K03572]
  DK62_26: hypothetical protein [K03657; EC 5.6.2.4]
  xseA (DK62_2684): exodeoxyribonuclease VII, large subunit [K03601; EC 3.1.11.6]
  xseB (DK62_967): exodeoxyribonuclease VII, small subunit [K03602; EC 3.1.11.6]
  recJ (DK62_157): single-stranded-DNA-specific exonuclease RecJ [K07462; EC 3.1.-.-]
  ssb4 (DK62_319): single-stranded DNA-binding protein [K03111]
  dnaE (DK62_583): DNA polymerase III, alpha subunit [K02337; EC 2.7.7.7]
  dnaN (DK62_1400): DNA polymerase III, beta subunit [K02338; EC 2.7.7.7]
  dnaX (DK62_1368): DNA polymerase III, subunit gamma and tau [K02343; EC 2.7.7.7]
  holA (DK62_1527): DNA polymerase III, delta subunit [K02340; EC 2.7.7.7]
  holB (DK62_428): DNA polymerase III, delta' subunit [K02341; EC 2.7.7.7]
  dnaQ (DK62_1510): DNA polymerase III, epsilon subunit [K02342; EC 2.7.7.7]
  DK62_2447: exonuclease family protein [K02342; EC 2.7.7.7]
  DK62_2811: exonuclease, DNA polymerase III, epsilon subunit family domain protein [K02342; EC 2.7.7.7]
  DK62_716: DNA polymerase III chi subunit, HolC family protein [K02339; EC 2.7.7.7]
  ligA (DK62_19): DNA ligase, NAD-dependent [K01972; EC 6.5.1.2]
